One subsystem of Path2Models BMID000000140516, a genome-scale metabolic model of Cellvibrio gilvus (strain ATCC 13127 / NRRL B-14078): 28 reactions and 20 genes.
The model assigns no subsystems; reactions are grouped by the KEGG pathway of their KEGG reaction, so a group may be only a fragment of its pathway. Arrows are two-way because the pipeline did not curate directions.

- L-argininium(1+) + fumarate(2-) <=> (N(omega)-L-arginino)succinate(1-) in the intracellular. 2-(Nomega-L-arginino)succinate arginine-lyase (fumarate-forming) (EC 4.3.2.1), encoded by Celgi_1947.
- H(+) + diphosphate(3-) + AMP + (N(omega)-L-arginino)succinate(1-) <=> L-citrulline zwitterion + ATP + L-aspartate(1-) in the intracellular. L-Citrulline:L-aspartate ligase (AMP-forming) (EC 6.3.4.5), encoded by Celgi_1948.
- H(+) + L-citrulline zwitterion + phosphate <=> L-ornithinium(1+) + carbamoyl phosphate(2-) in the intracellular. Carbamoyl-phosphate:L-ornithine carbamoyltransferase (EC 2.1.3.3), encoded by Celgi_1950.
- L-ornithinium(1+) + N-acetyl-L-glutamate(2-) <=> N(2)-acetyl-L-ornithine zwitterion + L-glutamate in the intracellular. N2-Acetyl-L-ornithine:L-glutamate N-acetyltransferase (EC 2.3.1.35), encoded by Celgi_1953.
- H2O + N(2)-acetyl-L-ornithine zwitterion <=> L-ornithinium(1+) + acetate in the intracellular. N2-Acetyl-L-ornithine amidohydrolase (EC 3.5.1.14, 3.5.1.16), encoded by Celgi_1953.
- L-ornithinium(1+) + 2-oxoglutarate <=> L-glutamic 5-semialdehyde zwitterion + L-glutamate in the intracellular. L-Ornithine:2-oxo-acid aminotransferase (EC 2.6.1.13), encoded by Celgi_0507.
- H2O + L-glutamic 5-semialdehyde zwitterion + NAD(+) <=> 2 H(+) + NADH(2-) + L-glutamate in the intracellular. L-Glutamate 5-semialdehyde:NAD+ oxidoreductase (EC 1.5.1.12), encoded by Celgi_1500.
- H2O + NAD(+) + L-glutamate <=> H(+) + NADH(2-) + NH4(+) + 2-oxoglutarate in the intracellular. L-glutamate:NAD+ oxidoreductase (deaminating) (EC 1.4.1.2, 1.4.1.3, 1.4.1.4), encoded by Celgi_1051 or Celgi_2725 or Celgi_1816 or Celgi_1817 or Celgi_2271.
- H2O + NADP(+) + L-glutamate <=> H(+) + NH4(+) + 2-oxoglutarate + NADPH in the intracellular. L-Glutamate:NADP+ oxidoreductase (deaminating) (EC 1.4.1.13, 1.4.1.2, 1.4.1.3, 1.4.1.4), encoded by Celgi_1051 or Celgi_2725 or Celgi_1816 or Celgi_1817 or Celgi_2271.
- H(+) + L-glutamine zwitterion + ADP + phosphate <=> NH4(+) + ATP + L-glutamate in the intracellular. L-Glutamate:ammonia ligase (ADP-forming) (EC 6.3.1.2), encoded by Celgi_1383 or Celgi_1388.
- 2 H2O + (S)-1-pyrroline-5-carboxylate + NAD(+) <=> H(+) + NADH(2-) + L-glutamate in the intracellular. (S)-1-pyrroline-5-carboxylate:NAD+ oxidoreductase (EC 1.5.1.-, 1.5.1.12), encoded by Celgi_1500.
- 2 H2O + (S)-1-pyrroline-5-carboxylate + NADP(+) <=> H(+) + NADPH + L-glutamate in the intracellular. (S)-1-pyrroline-5-carboxylate:NADP+ oxidoreductase (EC 1.5.1.12), encoded by Celgi_1500.
- H(+) + CoA + N-acetyl-L-glutamate(2-) <=> acetyl-CoA(4-) + L-glutamate in the intracellular. acetyl-CoA:L-glutamate N-acetyltransferase (EC 2.1.4.1, 2.3.1.1), encoded by Celgi_0290 or Celgi_1953.
- ATP + L-glutamate <=> L-gamma-glutamyl phosphate(2-) + ADP in the intracellular. ATP:L-glutamate 5-phosphotransferase (EC 2.7.2.11), encoded by Celgi_1180.
- H(+) + L-gamma-glutamyl phosphate(2-) + NADPH <=> L-glutamic 5-semialdehyde zwitterion + NADP(+) + phosphate in the intracellular. L-glutamate-5-semialdehyde:NADP+ 5-oxidoreductase (phosphorylating) (EC 1.2.1.41), encoded by Celgi_1181.
- H(+) + N-acetyl-L-gamma-glutamyl phosphate(3-) + NADPH <=> 2-acetamido-5-oxopentanoate + NADP(+) + phosphate in the intracellular. N-acetyl-L-glutamate-5-semialdehyde:NADP+ 5-oxidoreductase (phosphrylating) (EC 1.2.1.38), encoded by Celgi_1954.
- 2 H(+) + (S)-1-pyrroline-5-carboxylate + NADPH <=> L-proline + NADP(+) in the intracellular. L-Proline:NADP+ 5-oxidoreductase (EC 1.5.1.2), encoded by Celgi_2590 or Celgi_1500.
- H(+) + H(+) + NADPH + 1-pyrroline-3-hydroxy-5-carboxylate <=> NADP(+) + trans-4-hydroxy-L-proline zwitterion in the intracellular. trans-4-Hydroxy-L-proline:NADP+ 5-oxidoreductase (EC 1.5.1.12, 1.5.1.2), encoded by Celgi_2590.
- H(+) + H(+) + NADH(2-) + 1-pyrroline-3-hydroxy-5-carboxylate <=> NAD(+) + trans-4-hydroxy-L-proline zwitterion in the intracellular. trans-4-Hydroxy-L-proline:NAD+ 5-oxidoreductase (EC 1.5.1.12, 1.5.1.2), encoded by Celgi_2590.
- H(+) + FADH2 + 1-pyrroline-3-hydroxy-5-carboxylate <=> trans-4-hydroxy-L-proline zwitterion + FAD in the intracellular. trans-4-Hydroxy-L-proline:(acceptor) oxidoreductase (EC 1.5.-.-, 1.5.1.12, 1.5.99.8), encoded by Celgi_2590.
- H(+) + H(+) + NADH(2-) + (S)-1-pyrroline-5-carboxylate <=> L-proline + NAD(+) in the intracellular. L-Proline:NAD+ 5-oxidoreductase (EC 1.5.1.2, 1.5.99.8), encoded by Celgi_2590 or Celgi_1500.
- 2 H2O + NAD(+) + 1-pyrroline-3-hydroxy-5-carboxylate <=> H(+) + NADH(2-) + 4-hydroxy-L-glutamate(1-) in the intracellular. L-1-Pyrroline-3-hydroxy-5-carboxylate:NAD+ oxidoreductase (EC 1.5.1.-, 1.5.1.12), encoded by Celgi_1500.
- 2 H2O + NADP(+) + 1-pyrroline-3-hydroxy-5-carboxylate <=> H(+) + 4-hydroxy-L-glutamate(1-) + NADPH in the intracellular. L-1-Pyrroline-3-hydroxy-5-carboxylate:NADP+ oxidoreductase (EC 1.5.1.12), encoded by Celgi_1500.
- H2O + L-4-hydroxyglutamate semialdehyde + NAD(+) <=> 2 H(+) + NADH(2-) + 4-hydroxy-L-glutamate(1-) in the intracellular. L-erythro-4-Hydroxyglutamate:NAD+ oxidoreductase (EC 1.5.1.12, 1.5.99.8), encoded by Celgi_1500.
- H(+) + AH2 + (S)-1-pyrroline-5-carboxylate <=> L-proline + an oxidized electron acceptor in the intracellular. L-proline:(acceptor) oxidoreductase (EC 1.5.99.8), encoded by Celgi_1500 or Celgi_2590.
- H2O + L-glutamine zwitterion <=> NH4(+) + L-glutamate in the intracellular. L-Glutamine amidohydrolase (EC 1.4.1.13, 1.4.7.1, 3.5.1.2, 3.5.1.38, 4.3.3.6, 6.3.5.4, 6.3.5.5), encoded by Celgi_1383 or Celgi_1388.
- 2 H(+) + N-carbamoylputrescinium(1+) + H2O <=> putrescine + CO(2) + NH4(+) in the intracellular. N-Carbamoylputrescine amidohydrolase (EC 3.5.1.53), encoded by Celgi_2146.
- ATP + N-acetyl-L-glutamate(2-) <=> N-acetyl-L-gamma-glutamyl phosphate(3-) + ADP in the intracellular. ATP:N-acetyl-L-glutamate 5-phosphotransferase (EC 2.7.2.8), encoded by Celgi_1952.

Subsystem: Arginine and proline metabolism